AGORA2 Salmonella enterica subsp enterica serovar Enteritidis str 485549 17: Pyrimidine catabolism
Organism: Salmonella enterica subsp enterica serovar Enteritidis str 485549 17
12 reactions and 8 genes.

1. Cytosine Deaminase, EC 3.5.4.1
   cytosine + H2O + H+ → Ammonium + uracil  (cytosol)
   Genes: SEEE4917_RS26830
   Rhea 20608; KEGG R00974; MetaNetX MNXR96927

2. Pyrimidine-Nucleoside Phosphorylase (Uracil), EC 2.4.2.2, 2.4.2.3
   phosphate + Uridine ⇌ alpha-D-Ribose 1-phosphate + uracil  (cytosol)
   Genes: SEEE4917_RS37380
   Rhea 24391; KEGG R01876; MetaNetX MNXR103377

3. DUTP Diphosphatase, EC 3.6.1.-, 3.6.1.23, 3.6.1.9
   dUTP + H2O → dUMP + H+ + Diphosphate  (cytosol)
   Genes: SEEE4917_RS42705
   Rhea 10251; KEGG R02100; MetaNetX MNXR97822

4. 5-Nucleotidase (dUMP), EC 3.1.3.5, 3.1.3.89
   dUMP + H2O → Deoxyuridine + phosphate  (cytosol)
   Genes: (SEEE4917_RS24735 or SEEE4917_RS32305) or SEEE4917_RS44470
   Rhea 29358; KEGG R02102; MetaNetX MNXR102028

5. 5-Methylcytosine aminohydrolase, EC 3.5.4.1
   5-Methylcytosine + H2O + H+ → Ammonium + Thymine  (cytosol)
   Genes: SEEE4917_RS26830
   MetaNetX MNXR83288

6. Thymidine Phosphorylase, EC 2.4.2.2, 2.4.2.4
   phosphate + Thymidine ⇌ 2-Deoxy-D-ribose 1-phosphate + Thymine  (cytosol)
   Genes: SEEE4917_RS24440
   KEGG R01570; MetaNetX MNXR104887

7. 5-Nucleotidase (UMP), EC 3.1.3.5
   H2O + UMP → phosphate + Uridine  (cytosol)
   Genes: SEEE4917_RS32305 or SEEE4917_RS24735
   Rhea 29362; KEGG R00963; MetaNetX MNXR102032

8. 5-Nucleotidase (dCMP), EC 3.1.3.5, 3.1.3.89
   dCMP + H2O → Deoxycytidine + phosphate  (cytosol)
   Genes: SEEE4917_RS32305 or SEEE4917_RS24735
   Rhea 29366; KEGG R01664; MetaNetX MNXR102033

9. Deoxycytidine Deaminase, EC 3.5.4.5
   Deoxycytidine + H2O + H+ → Deoxyuridine + Ammonium  (cytosol)
   Genes: SEEE4917_RS39040
   Rhea 13436; KEGG R02485; MetaNetX MNXR97207

10. 5-Nucleotidase (CMP), EC 3.1.3.5, 3.1.3.91
   CMP + H2O → Cytidine + phosphate  (cytosol)
   Genes: SEEE4917_RS24735 or SEEE4917_RS32305
   Rhea 29370; KEGG R00511; MetaNetX MNXR102034

11. Cytidine Deaminase, EC 3.5.4.5
   Cytidine + H2O + H+ → Ammonium + Uridine  (cytosol)
   Genes: SEEE4917_RS39040
   Rhea 16072; KEGG R01878; MetaNetX MNXR97039

12. 5-Nucleotidase (dTMP), EC 3.1.3.35, 3.1.3.5, 3.1.3.89
   dTMP + H2O → phosphate + Thymidine  (cytosol)
   Genes: SEEE4917_RS32305 or SEEE4917_RS24735
   Rhea 11083; KEGG R01569; MetaNetX MNXR102035

Genes: SEEE4917_RS26830, SEEE4917_RS39040, SEEE4917_RS42705, SEEE4917_RS24735, SEEE4917_RS32305, SEEE4917_RS44470, SEEE4917_RS37380, SEEE4917_RS24440